Cardiolipin Biosynthesis CL(12:0/18:2(9Z,11Z)/19:0/19:0) (SMP0191255)

Organism: Homo sapiens
Category: Metabolite Pathway / Metabolic

Summary
Cardiolipin (CL) is an important component of the inner mitochondrial membrane where it constitutes about 20% of the total lipid composition. It is essential for the optimal function of numerous enzymes that are involved in mitochondrial energy metabolism (Wikipedia). Cardiolipin biosynthesis occurs mainly in the mitochondria, but there also exists an alternative synthesis route for CDP-diacylglycerol that takes place in the endoplasmic reticulum. This second route may supplement this pathway. All membrane-localized enzymes are coloured dark green in the image. First, dihydroxyacetone phosphate (or glycerone phosphate) from glycolysis is used by the cytosolic enzyme glycerol-3-phosphate dehydrogenase [NAD(+)] to synthesize sn-glycerol 3-phosphate. Second, the mitochondrial outer membrane enzyme glycerol-3-phosphate acyltransferase esterifies an acyl-group to the sn-1 position of sn-glycerol 3-phosphate to form 1-acyl-sn-glycerol 3-phosphate (lysophosphatidic acid or LPA). Third, the enzyme 1-acyl-sn-glycerol-3-phosphate acyltransferase converts LPA into phosphatidic acid (PA or 1,2-diacyl-sn-glycerol 3-phosphate) by esterifying an acyl-group to the sn-2 position of the glycerol backbone. PA is then transferred to the inner mitochondrial membrane to continue cardiolipin synthesis. Fourth, magnesium-dependent phosphatidate cytidylyltransferase catalyzes the conversion of PA into CDP-diacylglycerol. Fifth, CDP-diacylglycerol--glycerol-3-phosphate 3-phosphatidyltransferase synthesizes phosphatidylglycerophosphate (PGP). Sixth, phosphatidylglycerophosphatase and protein-tyrosine phosphatase dephosphorylates PGP to form phosphatidylglycerol (PG). Last, cardiolipin synthase catalyzes the synthesis of cardiolipin by transferring a phosphatidyl group from a second CDP-diacylglycerol to PG. It requires a divalent metal cation cofactor.

Reactions among these elements
1. Dihydroxyacetone phosphate + NADH => Glycerol 3-phosphate + NAD; catalysed by Glycerol-3-phosphate dehydrogenase [NAD(+)], cytoplasmic (GPD1)
2. Lauroyl-CoA + Glycerol 3-phosphate => Coenzyme A + LysoPA(12:0/0:0); catalysed by Glycerol-3-phosphate acyltransferase (GPAM), glycerol-3-phosphate acyltransferase

Proteins
Glycerol-3-phosphate dehydrogenase [NAD(+)], cytoplasmic (GPD1, P21695); 1-Acyl-sn-glycerol-3-phosphate acyltransferase epsilon (AGPAT5, Q9NUQ2); Phosphatidate cytidylyltransferase 2 (CDS2, O95674); CDP-diacylglycerol--glycerol-3-phosphate 3-phosphatidyltransferase, mitochondrial (PGS1, Q32NB8); Phosphatidylglycerophosphatase and protein-tyrosine phosphatase 1 (PTPMT1, Q8WUK0); Cardiolipin synthase (CRLS1, Q9UJA2); Glycerol-3-phosphate acyltransferase

Genes in the diagram
GPAM

Metabolites
(9Z,11Z)-Octadecadienoyl-CoA; CDP-DG(19:0/19:0); Coenzyme A; Cytidine monophosphate; Cytidine triphosphate; Dihydroxyacetone phosphate; Glycerol 3-phosphate; Hydrogen Ion; Lauroyl-CoA; LysoPA(12:0/0:0); NAD; NADH; PG(16:0/16:0); Phosphate; Pyrophosphate; Water

References
PMID 16678169, PMID 21173190, PMID 22409430, PMID 16460752, PMID 24549054, PMID 7772607, PMID 14702039, PMID 17974005